# Biosynthesis of amino acids - Methylocystis rosea
KEGG pathway mros01230
Organism: Methylocystis rosea (Prokaryotes > Bacteria > Alphaproteobacteria > Methylocystis)
The steps and any description are KEGG's general ones. This genome's genes are matched to them by orthology.
Class: Pathway map

This map presents a modular architecture of the biosynthesis pathways of twenty amino acids, which may be viewed as consisting of the core part and its extensions. The core part is the KEGG module for conversion of three-carbon compounds from glyceraldehyde-3P to pyruvate, together with the pathways around serine and glycine. This KEGG module is the most conserved one in the KEGG MODULE database and is found in almost all the completely sequenced genomes. The extensions are the pathways containing the reaction modules RM001, RM033, RM032, and RM002 for biosynthesis of branched-chain amino acids (left) and basic amino acids (bottom), and the pathways for biosynthesis of histidine and aromatic amino acids (top right). It is interesting to note that the so-called essential amino acids that cannot be synthesized in human and other organisms generally appear in these extensions. Furthermore, the bottom extension of basic amino acids appears to be most divergent containing multiple pathways for lysine biosynthesis and multiple gene sets for arginine biosynthesis.

Valine/isoleucine biosynthesis, pyruvate => valine / 2-oxobutanoate => isoleucine (module M00019, complete in this genome)
1) Pyruvate => (S)-2-Acetolactate. (S)-2-Acetolactate + CO2 <=> 2 Pyruvate (R00226, EC 2.2.1.6). Catalysed by acetolactate synthase I/II/III large subunit: EHO51_01525, EHO51_15570; acetolactate synthase I/III small subunit: ilvN (EHO51_15575).
2) (S)-2-Acetolactate <=> 3-Hydroxy-3-methyl-2-oxobutanoic acid (R05071, EC 1.1.1.86). Catalysed by ketol-acid reductoisomerase: ilvC (EHO51_15580).
3) 3-Hydroxy-3-methyl-2-oxobutanoic acid => (R)-2,3-Dihydroxy-3-methylbutanoate. (R)-2,3-Dihydroxy-3-methylbutanoate + NADP+ <=> 3-Hydroxy-3-methyl-2-oxobutanoic acid + NADPH + H+ (R04440, EC 1.1.1.86). Catalysed by ketol-acid reductoisomerase: ilvC.
* Alternative to steps 2-3: (S)-2-Acetolactate => (R)-2,3-Dihydroxy-3-methylbutanoate. (R)-2,3-Dihydroxy-3-methylbutanoate + NADP+ <=> (S)-2-Acetolactate + NADPH + H+ (R04439, EC 1.1.1.86). Catalysed by ketol-acid reductoisomerase: ilvC.
4) (R)-2,3-Dihydroxy-3-methylbutanoate => 3-Methyl-2-oxobutanoic acid. (R)-2,3-Dihydroxy-3-methylbutanoate <=> 3-Methyl-2-oxobutanoic acid + H2O (R04441, EC 4.2.1.9). Catalysed by dihydroxy-acid dehydratase: EHO51_06580, ilvD (EHO51_19115).
5) 3-Methyl-2-oxobutanoic acid <=> L-Valine. L-Valine + 2-Oxoglutarate <=> 3-Methyl-2-oxobutanoic acid + L-Glutamate (R01214, EC 2.6.1.42). Catalysed by branched-chain amino acid aminotransferase: EHO51_07065.
6) New starting compound: 2-Oxobutanoate => (S)-2-Aceto-2-hydroxybutanoate. Pyruvate + 2-Oxobutanoate <=> (S)-2-Aceto-2-hydroxybutanoate + CO2 (R08648, EC 2.2.1.6). Catalysed by acetolactate synthase I/II/III large subunit: EHO51_01525, EHO51_15570; acetolactate synthase I/III small subunit: ilvN.
7) (S)-2-Aceto-2-hydroxybutanoate <=> (R)-3-Hydroxy-3-methyl-2-oxopentanoate (R05069, EC 1.1.1.86). Catalysed by ketol-acid reductoisomerase: ilvC.
8) (R)-3-Hydroxy-3-methyl-2-oxopentanoate => (R)-2,3-Dihydroxy-3-methylpentanoate. (R)-2,3-Dihydroxy-3-methylpentanoate + NADP+ <=> (R)-3-Hydroxy-3-methyl-2-oxopentanoate + NADPH + H+ (R05068, EC 1.1.1.86). Catalysed by ketol-acid reductoisomerase: ilvC.
9) (R)-2,3-Dihydroxy-3-methylpentanoate => (S)-3-Methyl-2-oxopentanoic acid. (R)-2,3-Dihydroxy-3-methylpentanoate <=> (S)-3-Methyl-2-oxopentanoic acid + H2O (R05070, EC 4.2.1.9). Catalysed by dihydroxy-acid dehydratase: EHO51_06580, ilvD.
10) (S)-3-Methyl-2-oxopentanoic acid <=> L-Isoleucine. L-Isoleucine + 2-Oxoglutarate <=> (S)-3-Methyl-2-oxopentanoic acid + L-Glutamate (R02199, EC 2.6.1.42). Catalysed by branched-chain amino acid aminotransferase: EHO51_07065.

Lysine biosynthesis, succinyl-DAP pathway, aspartate => lysine (module M00016, complete in this genome)
1) L-Aspartate => 4-Phospho-L-aspartate. ATP + L-Aspartate <=> ADP + 4-Phospho-L-aspartate (R00480, EC 2.7.2.4). Catalysed by aspartate kinase: EHO51_06170.
2) 4-Phospho-L-aspartate => L-Aspartate 4-semialdehyde. L-Aspartate 4-semialdehyde + Orthophosphate + NADP+ <=> 4-Phospho-L-aspartate + NADPH + H+ (R02291, EC 1.2.1.11). Catalysed by aspartate-semialdehyde dehydrogenase: EHO51_03925.
3) L-Aspartate 4-semialdehyde => (2S,4S)-4-Hydroxy-2,3,4,5-tetrahydrodipicolinate. L-Aspartate 4-semialdehyde + Pyruvate <=> (2S,4S)-4-Hydroxy-2,3,4,5-tetrahydrodipicolinate + H2O (R10147, EC 4.3.3.7). Catalysed by 4-hydroxy-tetrahydrodipicolinate synthase: EHO51_11555.
4) (2S,4S)-4-Hydroxy-2,3,4,5-tetrahydrodipicolinate => 2,3,4,5-Tetrahydrodipicolinate. 2,3,4,5-Tetrahydrodipicolinate + NAD+ + H2O <=> (2S,4S)-4-Hydroxy-2,3,4,5-tetrahydrodipicolinate + NADH + H+ (R04198, EC 1.17.1.8). Catalysed by 4-hydroxy-tetrahydrodipicolinate reductase: EHO51_06505. Alternatively: 2,3,4,5-Tetrahydrodipicolinate + NADP+ + H2O <=> (2S,4S)-4-Hydroxy-2,3,4,5-tetrahydrodipicolinate + NADPH + H+ (R04199, EC 1.17.1.8). Catalysed by 4-hydroxy-tetrahydrodipicolinate reductase: EHO51_06505.
5) 2,3,4,5-Tetrahydrodipicolinate => N-Succinyl-2-L-amino-6-oxoheptanedioate. Succinyl-CoA + 2,3,4,5-Tetrahydrodipicolinate + H2O <=> CoA + N-Succinyl-2-L-amino-6-oxoheptanedioate (R04365, EC 2.3.1.117). Catalysed by 2,3,4,5-tetrahydropyridine-2,6-dicarboxylate N-succinyltransferase: dapD (EHO51_01885).
6) N-Succinyl-2-L-amino-6-oxoheptanedioate => N-Succinyl-LL-2,6-diaminoheptanedioate. N-Succinyl-LL-2,6-diaminoheptanedioate + 2-Oxoglutarate <=> N-Succinyl-2-L-amino-6-oxoheptanedioate + L-Glutamate (R04475, EC 2.6.1.17). Catalysed by acetylornithine/N-succinyldiaminopimelate aminotransferase: EHO51_13795, EHO51_16585.
7) N-Succinyl-LL-2,6-diaminoheptanedioate => LL-2,6-Diaminoheptanedioate. N-Succinyl-LL-2,6-diaminoheptanedioate + H2O <=> Succinate + LL-2,6-Diaminoheptanedioate (R02734, EC 3.5.1.18). Catalysed by succinyl-diaminopimelate desuccinylase: EHO51_01895.
8) LL-2,6-Diaminoheptanedioate <=> meso-2,6-Diaminoheptanedioate (R02735, EC 5.1.1.7). Catalysed by diaminopimelate epimerase: EHO51_05385.
9) meso-2,6-Diaminoheptanedioate => L-Lysine. meso-2,6-Diaminoheptanedioate <=> L-Lysine + CO2 (R00451, EC 4.1.1.20). Catalysed by diaminopimelate decarboxylase: lysA (EHO51_13930).

Histidine biosynthesis, PRPP => histidine (module M00026, complete in this genome)
1) 5-Phospho-alpha-D-ribose 1-diphosphate => 1-(5-Phospho-D-ribosyl)-ATP. 1-(5-Phospho-D-ribosyl)-ATP + Diphosphate <=> ATP + 5-Phospho-alpha-D-ribose 1-diphosphate (R01071, EC 2.4.2.17). Catalysed by ATP phosphoribosyltransferase: EHO51_09630; ATP phosphoribosyltransferase regulatory subunit: EHO51_09625.
2) 1-(5-Phospho-D-ribosyl)-ATP => Phosphoribosyl-AMP. 1-(5-Phospho-D-ribosyl)-ATP + H2O <=> Phosphoribosyl-AMP + Diphosphate (R04035, EC 3.6.1.31). Catalysed by phosphoribosyl-ATP pyrophosphohydrolase: EHO51_10145.
3) Phosphoribosyl-AMP => 5-(5-Phospho-D-ribosylaminoformimino)-1-(5-phosphoribosyl)-imidazole-4-carboxamide. Phosphoribosyl-AMP + H2O <=> 5-(5-Phospho-D-ribosylaminoformimino)-1-(5-phosphoribosyl)-imidazole-4-carboxamide (R04037, EC 3.5.4.19). Catalysed by phosphoribosyl-AMP cyclohydrolase: hisI (EHO51_04900).
4) 5-(5-Phospho-D-ribosylaminoformimino)-1-(5-phosphoribosyl)-imidazole-4-carboxamide <=> N-(5'-Phospho-D-1'-ribulosylformimino)-5-amino-1-(5''-phospho-D-ribosyl)-4-imidazolecarboxamide (R04640, EC 5.3.1.16). Catalysed by phosphoribosylformimino-5-aminoimidazole carboxamide ribotide isomerase: hisA (EHO51_10155), EHO51_13080.
5) N-(5'-Phospho-D-1'-ribulosylformimino)-5-amino-1-(5''-phospho-D-ribosyl)-4-imidazolecarboxamide => D-erythro-1-(Imidazol-4-yl)glycerol 3-phosphate. N-(5'-Phospho-D-1'-ribulosylformimino)-5-amino-1-(5''-phospho-D-ribosyl)-4-imidazolecarboxamide + L-Glutamine <=> D-erythro-1-(Imidazol-4-yl)glycerol 3-phosphate + 1-(5'-Phosphoribosyl)-5-amino-4-imidazolecarboxamide + L-Glutamate (R04558, EC 4.3.2.10). Catalysed by imidazole glycerol-phosphate synthase subunit HisF: hisF (EHO51_10150); imidazole glycerol-phosphate synthase subunit HisH: hisH (EHO51_10160).
6) D-erythro-1-(Imidazol-4-yl)glycerol 3-phosphate => 3-(Imidazol-4-yl)-2-oxopropyl phosphate. D-erythro-1-(Imidazol-4-yl)glycerol 3-phosphate <=> 3-(Imidazol-4-yl)-2-oxopropyl phosphate + H2O (R03457, EC 4.2.1.19). Catalysed by imidazoleglycerol-phosphate dehydratase: hisB (EHO51_10170).
7) 3-(Imidazol-4-yl)-2-oxopropyl phosphate => L-Histidinol phosphate. L-Histidinol phosphate + 2-Oxoglutarate <=> 3-(Imidazol-4-yl)-2-oxopropyl phosphate + L-Glutamate (R03243, EC 2.6.1.9). Catalysed by histidinol-phosphate aminotransferase: EHO51_09320.
8) L-Histidinol phosphate => L-Histidinol. L-Histidinol phosphate + H2O <=> L-Histidinol + Orthophosphate (R03013, EC 3.1.3.15). Catalysed by histidinol-phosphatase: hisN (EHO51_08415).
9) L-Histidinol => L-Histidinal. L-Histidinol + NAD+ <=> L-Histidinal + NADH + H+ (R03012, EC 1.1.1.23). Catalysed by histidinol dehydrogenase: hisD (EHO51_08905).
10) L-Histidinal => L-Histidine. L-Histidinal + H2O + NAD+ <=> L-Histidine + NADH + H+ (R01163, EC 1.1.1.23). Catalysed by histidinol dehydrogenase: hisD.

Shikimate pathway, phosphoenolpyruvate + erythrose-4P => chorismate (module M00022, complete in this genome)
1) Phosphoenolpyruvate + D-Erythrose 4-phosphate => 2-Dehydro-3-deoxy-D-arabino-heptonate 7-phosphate. Phosphoenolpyruvate + D-Erythrose 4-phosphate + H2O <=> 2-Dehydro-3-deoxy-D-arabino-heptonate 7-phosphate + Orthophosphate (R01826, EC 2.5.1.54). Catalysed by 3-deoxy-7-phosphoheptulonate synthase: EHO51_12330.
2) 2-Dehydro-3-deoxy-D-arabino-heptonate 7-phosphate => 3-Dehydroquinate. 2-Dehydro-3-deoxy-D-arabino-heptonate 7-phosphate <=> 3-Dehydroquinate + Orthophosphate (R03083, EC 4.2.3.4). Catalysed by shikimate kinase / 3-dehydroquinate synthase: EHO51_15595.
3) 3-Dehydroquinate => 3-Dehydroshikimate. 3-Dehydroquinate <=> 3-Dehydroshikimate + H2O (R03084, EC 4.2.1.10). Catalysed by 3-dehydroquinate dehydratase II: aroQ (EHO51_04280).
4) 3-Dehydroshikimate => Shikimate. Shikimate + NADP+ <=> 3-Dehydroshikimate + NADPH + H+ (R02413, EC 1.1.1.25). Catalysed by shikimate dehydrogenase: EHO51_11730.
5) Shikimate => Shikimate 3-phosphate. ATP + Shikimate <=> ADP + Shikimate 3-phosphate (R02412, EC 2.7.1.71). Catalysed by shikimate kinase / 3-dehydroquinate synthase: EHO51_15595.
6) Shikimate 3-phosphate => 5-O-(1-Carboxyvinyl)-3-phosphoshikimate. Phosphoenolpyruvate + Shikimate 3-phosphate <=> Orthophosphate + 5-O-(1-Carboxyvinyl)-3-phosphoshikimate (R03460, EC 2.5.1.19). Catalysed by 3-phosphoshikimate 1-carboxyvinyltransferase: aroA (EHO51_07725).
7) 5-O-(1-Carboxyvinyl)-3-phosphoshikimate => Chorismate. 5-O-(1-Carboxyvinyl)-3-phosphoshikimate <=> Chorismate + Orthophosphate (R01714, EC 4.2.3.5). Catalysed by chorismate synthase: EHO51_09670.

Tryptophan biosynthesis, chorismate => tryptophan (module M00023, complete in this genome)
1) Chorismate => Anthranilate. Chorismate + Ammonia <=> Anthranilate + Pyruvate + H2O (R00985, EC 4.1.3.27). Catalysed by anthranilate synthase component I: trpE (EHO51_08750); anthranilate synthase component II: EHO51_08770. Alternatively: Chorismate + L-Glutamine <=> Anthranilate + Pyruvate + L-Glutamate (R00986, EC 4.1.3.27). Catalysed by anthranilate synthase component I: trpE; anthranilate synthase component II: EHO51_08770.
2) Anthranilate => N-(5-Phospho-D-ribosyl)anthranilate. N-(5-Phospho-D-ribosyl)anthranilate + Diphosphate <=> Anthranilate + 5-Phospho-alpha-D-ribose 1-diphosphate (R01073, EC 2.4.2.18). Catalysed by anthranilate phosphoribosyltransferase: trpD (EHO51_08775).
3) N-(5-Phospho-D-ribosyl)anthranilate <=> 1-(2-Carboxyphenylamino)-1-deoxy-D-ribulose 5-phosphate (R03509, EC 5.3.1.24). Catalysed by phosphoribosylanthranilate isomerase: EHO51_14855.
4) 1-(2-Carboxyphenylamino)-1-deoxy-D-ribulose 5-phosphate => Indoleglycerol phosphate. 1-(2-Carboxyphenylamino)-1-deoxy-D-ribulose 5-phosphate <=> Indoleglycerol phosphate + CO2 + H2O (R03508, EC 4.1.1.48). Catalysed by indole-3-glycerol phosphate synthase: trpC (EHO51_08780).
5) Indoleglycerol phosphate => L-Tryptophan. L-Serine + Indoleglycerol phosphate <=> L-Tryptophan + D-Glyceraldehyde 3-phosphate + H2O (R02722, EC 4.2.1.20). Catalysed by tryptophan synthase alpha chain: EHO51_11385; tryptophan synthase beta chain: trpB (EHO51_14860).

Ornithine biosynthesis, glutamate => ornithine (module M00028, complete in this genome)
1) L-Glutamate => N-Acetyl-L-glutamate. Acetyl-CoA + L-Glutamate <=> CoA + N-Acetyl-L-glutamate (R00259, EC 2.3.1.1). Catalysed by glutamate N-acetyltransferase / amino-acid N-acetyltransferase: argJ (EHO51_02430).
2) N-Acetyl-L-glutamate => N-Acetyl-L-glutamate 5-phosphate. ATP + N-Acetyl-L-glutamate <=> ADP + N-Acetyl-L-glutamate 5-phosphate (R02649, EC 2.7.2.8). Catalysed by acetylglutamate kinase: argB (EHO51_01855).
3) N-Acetyl-L-glutamate 5-phosphate => N-Acetyl-L-glutamate 5-semialdehyde. N-Acetyl-L-glutamate 5-semialdehyde + Orthophosphate + NADP+ <=> N-Acetyl-L-glutamate 5-phosphate + NADPH + H+ (R03443, EC 1.2.1.38). Catalysed by N-acetyl-gamma-glutamyl-phosphate reductase: argC (EHO51_04495).
4) N-Acetyl-L-glutamate 5-semialdehyde => N-Acetylornithine. N-Acetylornithine + 2-Oxoglutarate <=> N-Acetyl-L-glutamate 5-semialdehyde + L-Glutamate (R02283, EC 2.6.1.11). Catalysed by acetylornithine/N-succinyldiaminopimelate aminotransferase: EHO51_13795, EHO51_16585.
5) N-Acetylornithine => L-Ornithine. N-Acetylornithine + H2O <=> Acetate + L-Ornithine (R00669, EC 3.5.1.16). Catalysed by acetylornithine deacetylase: argE (EHO51_05745). Alternatively: N-Acetylornithine + L-Glutamate <=> L-Ornithine + N-Acetyl-L-glutamate (R02282, EC 2.3.1.35). Catalysed by glutamate N-acetyltransferase / amino-acid N-acetyltransferase: argJ.

Glycolysis, core module involving three-carbon compounds (module M00002, complete in this genome)
1) Glycerone phosphate <=> D-Glyceraldehyde 3-phosphate. D-Glyceraldehyde 3-phosphate <=> Glycerone phosphate (R01015, EC 5.3.1.1). Catalysed by triosephosphate isomerase (TIM): EHO51_08705.
2) D-Glyceraldehyde 3-phosphate <=> 3-Phospho-D-glyceroyl phosphate. D-Glyceraldehyde 3-phosphate + Orthophosphate + NAD+ <=> 3-Phospho-D-glyceroyl phosphate + NADH + H+ (R01061, EC 1.2.1.12). Catalysed by glyceraldehyde 3-phosphate dehydrogenase (phosphorylating): gap (EHO51_14055).
3) 3-Phospho-D-glyceroyl phosphate <=> 3-Phospho-D-glycerate. ATP + 3-Phospho-D-glycerate <=> ADP + 3-Phospho-D-glyceroyl phosphate (R01512, EC 2.7.2.3). Catalysed by phosphoglycerate kinase: EHO51_14050.
4) 3-Phospho-D-glycerate <=> 2-Phospho-D-glycerate. 2-Phospho-D-glycerate <=> 3-Phospho-D-glycerate (R01518, EC 5.4.2.11). Catalysed by 2,3-bisphosphoglycerate-dependent phosphoglycerate mutase: EHO51_06510; 2,3-bisphosphoglycerate-dependent phosphoglycerate mutase: EHO51_15090.
5) 2-Phospho-D-glycerate <=> Phosphoenolpyruvate. 2-Phospho-D-glycerate <=> Phosphoenolpyruvate + H2O (R00658, EC 4.2.1.11). Catalysed by enolase 1/2/3: EHO51_02625, EHO51_18360.
6) Phosphoenolpyruvate => Pyruvate. ATP + Pyruvate <=> ADP + Phosphoenolpyruvate (R00200, EC 2.7.1.40). Catalysed by pyruvate kinase: pyk (EHO51_08460).

Threonine biosynthesis, aspartate => homoserine => threonine (module M00018, complete in this genome)
1) L-Aspartate => 4-Phospho-L-aspartate. Reaction R00480 (EHO51_06170), as in step 1 of module M00016.
2) 4-Phospho-L-aspartate => L-Aspartate 4-semialdehyde. Reaction R02291 (EHO51_03925), as in step 2 of module M00016.
3) L-Aspartate 4-semialdehyde => L-Homoserine. L-Homoserine + NAD+ <=> L-Aspartate 4-semialdehyde + NADH + H+ (R01773, EC 1.1.1.3). Catalysed by homoserine dehydrogenase: EHO51_07235. Alternatively: L-Homoserine + NADP+ <=> L-Aspartate 4-semialdehyde + NADPH + H+ (R01775, EC 1.1.1.3). Catalysed by homoserine dehydrogenase: EHO51_07235.
4) L-Homoserine => O-Phospho-L-homoserine. ATP + L-Homoserine <=> ADP + O-Phospho-L-homoserine (R01771, EC 2.7.1.39). Catalysed by homoserine kinase type II: thrB (EHO51_09190).
5) O-Phospho-L-homoserine => L-Threonine. O-Phospho-L-homoserine + H2O <=> L-Threonine + Orthophosphate (R01466, EC 4.2.3.1). Catalysed by threonine synthase: EHO51_02955.

Serine biosynthesis, glycerate-3P => serine (module M00020, complete in this genome)
1) 3-Phospho-D-glycerate <=> 3-Phosphonooxypyruvate. 3-Phospho-D-glycerate + NAD+ <=> 3-Phosphonooxypyruvate + NADH + H+ (R01513, EC 1.1.1.95). Catalysed by D-3-phosphoglycerate dehydrogenase / 2-oxoglutarate reductase: EHO51_13175.
2) 3-Phosphonooxypyruvate <=> O-Phospho-L-serine. O-Phospho-L-serine + 2-Oxoglutarate <=> 3-Phosphonooxypyruvate + L-Glutamate (R04173, EC 2.6.1.52). Catalysed by phosphoserine aminotransferase: EHO51_13160.
3) O-Phospho-L-serine => L-Serine. O-Phospho-L-serine + H2O <=> L-Serine + Orthophosphate (R00582, EC 3.1.3.3). Catalysed by phosphoserine phosphatase: serB (EHO51_07785).

Citrate cycle, first carbon oxidation, oxaloacetate => 2-oxoglutarate (module M00010, complete in this genome)
1) Oxaloacetate + Acetyl-CoA => Citrate. Citrate + CoA <=> Acetyl-CoA + H2O + Oxaloacetate (R00351, EC 2.3.3.1). Catalysed by citrate synthase: EHO51_07570.
2) Citrate => Isocitrate. Citrate <=> cis-Aconitate + H2O (R01325, EC 4.2.1.3). Catalysed by aconitate hydratase A / 2-methylisocitrate dehydratase: acnA (EHO51_14770). Then: Isocitrate <=> cis-Aconitate + H2O (R01900, EC 4.2.1.3). Catalysed by aconitate hydratase A / 2-methylisocitrate dehydratase: acnA. Alternatively: Citrate <=> Isocitrate (R01324, EC 4.2.1.3). Catalysed by aconitate hydratase A / 2-methylisocitrate dehydratase: acnA.
3) Isocitrate => 2-Oxoglutarate. Isocitrate + NADP+ <=> Oxalosuccinate + NADPH + H+ (R01899, EC 1.1.1.42). Catalysed by isocitrate dehydrogenase: EHO51_04725. Then: Oxalosuccinate <=> 2-Oxoglutarate + CO2 (R00268, EC 1.1.1.42). Catalysed by isocitrate dehydrogenase: EHO51_04725. Alternatively: Isocitrate + NADP+ <=> 2-Oxoglutarate + CO2 + NADPH + H+ (R00267, EC 1.1.1.42). Catalysed by isocitrate dehydrogenase: EHO51_04725.

Proline biosynthesis, glutamate => proline (module M00015, complete in this genome)
1) L-Glutamate => L-Glutamyl 5-phosphate. ATP + L-Glutamate <=> ADP + L-Glutamyl 5-phosphate (R00239, EC 2.7.2.11). Catalysed by glutamate 5-kinase: EHO51_07940.
2) L-Glutamyl 5-phosphate => L-Glutamate 5-semialdehyde. L-Glutamate 5-semialdehyde + Orthophosphate + NADP+ <=> L-Glutamyl 5-phosphate + NADPH + H+ (R03313, EC 1.2.1.41). Catalysed by glutamate-5-semialdehyde dehydrogenase: EHO51_10435.
3) L-Glutamate 5-semialdehyde => (S)-1-Pyrroline-5-carboxylate. L-Glutamate 5-semialdehyde <=> (S)-1-Pyrroline-5-carboxylate + H2O (R03314). Non-enzymatic.
4) (S)-1-Pyrroline-5-carboxylate => L-Proline. L-Proline + NADP+ <=> (S)-1-Pyrroline-5-carboxylate + NADPH + H+ (R01251, EC 1.5.1.2). Catalysed by pyrroline-5-carboxylate reductase: EHO51_07090.

Arginine biosynthesis, ornithine => arginine (module M00844, complete in this genome)
1) Carbamoyl phosphate + L-Ornithine => L-Citrulline. Carbamoyl phosphate + L-Ornithine <=> Orthophosphate + L-Citrulline (R01398, EC 2.1.3.3). Catalysed by ornithine carbamoyltransferase: argF (EHO51_13790).
2) L-Citrulline + L-Aspartate => N-(L-Arginino)succinate. ATP + L-Citrulline + L-Aspartate <=> AMP + Diphosphate + N-(L-Arginino)succinate (R01954, EC 6.3.4.5). Catalysed by argininosuccinate synthase: EHO51_10520.
3) N-(L-Arginino)succinate => L-Arginine + Fumarate. N-(L-Arginino)succinate <=> Fumarate + L-Arginine (R01086, EC 4.3.2.1). Catalysed by argininosuccinate lyase: argH (EHO51_14025).

Cysteine biosynthesis, serine => cysteine (module M00021, complete in this genome)
1) L-Serine => O-Acetyl-L-serine. L-Serine + Acetyl-CoA <=> O-Acetyl-L-serine + CoA (R00586, EC 2.3.1.30). Catalysed by serine O-acetyltransferase: EHO51_01680, cysE (EHO51_03170), cysE (EHO51_11475), cysE (EHO51_16915).
2) O-Acetyl-L-serine + Hydrogen sulfide => L-Cysteine. O-Acetyl-L-serine + Hydrogen sulfide <=> L-Cysteine + Acetate (R00897, EC 2.5.1.47). Catalysed by cysteine synthase: cysK (EHO51_06245), EHO51_06655.

Methionine biosynthesis, aspartate => homoserine => methionine (module M00017, partly present)
1) L-Aspartate => 4-Phospho-L-aspartate. Reaction R00480 (EHO51_06170), as in step 1 of module M00016.
2) 4-Phospho-L-aspartate => L-Aspartate 4-semialdehyde. Reaction R02291 (EHO51_03925), as in step 2 of module M00016.
3) L-Aspartate 4-semialdehyde => L-Homoserine. Reaction R01773 (EHO51_07235), as in step 3 of module M00018. Alternatively: Reaction R01775 (EHO51_07235), as in step 3 of module M00018.
4) L-Homoserine => O-Succinyl-L-homoserine. Succinyl-CoA + L-Homoserine <=> CoA + O-Succinyl-L-homoserine (R01777, EC 2.3.1.46). Catalysed by homoserine O-acetyltransferase/O-succinyltransferase: EHO51_15005.
5) O-Succinyl-L-homoserine => L-Cystathionine. Reaction R03260. No gene is listed for this step.
6) From the product of step 3: L-Homoserine => O-Phospho-L-homoserine. Reaction R01771 (thrB), as in step 4 of module M00018.
7) O-Phospho-L-homoserine => L-Cystathionine. Reaction R13363. No gene is listed for this step.
8) L-Cystathionine => L-Homocysteine. L-Cystathionine + H2O <=> L-Homocysteine + Ammonia + Pyruvate (R01286, EC 4.4.1.13). Catalysed by cysteine-S-conjugate beta-lyase: metC (EHO51_07000).
9) L-Homocysteine => L-Methionine. 5-Methyltetrahydrofolate + L-Homocysteine <=> Tetrahydrofolate + L-Methionine (R00946, EC 2.1.1.13). Catalysed by 5-methyltetrahydrofolate--homocysteine methyltransferase: EHO51_14130.

Pentose phosphate pathway, non-oxidative phase, fructose-6P => ribose-5P (module M00007, partly present)
1) D-Fructose 6-phosphate + D-Glyceraldehyde 3-phosphate <=> D-Erythrose 4-phosphate + D-Xylulose 5-phosphate (R01067, EC 2.2.1.1). Catalysed by transketolase: tkt (EHO51_00050).
2) D-Erythrose 4-phosphate + D-Fructose 6-phosphate <=> Sedoheptulose 7-phosphate + D-Glyceraldehyde 3-phosphate. Reaction R08575. No gene is listed for this step.
3) Sedoheptulose 7-phosphate + D-Glyceraldehyde 3-phosphate <=> D-Ribose 5-phosphate + D-Xylulose 5-phosphate (R01641, EC 2.2.1.1). Catalysed by transketolase: tkt.
4) D-Xylulose 5-phosphate <=> D-Ribulose 5-phosphate. D-Ribulose 5-phosphate <=> D-Xylulose 5-phosphate (R01529, EC 5.1.3.1). Catalysed by ribulose-phosphate 3-epimerase: EHO51_00060.
5) D-Ribulose 5-phosphate <=> D-Ribose 5-phosphate. D-Ribose 5-phosphate <=> D-Ribulose 5-phosphate (R01056, EC 5.3.1.6). Catalysed by ribose 5-phosphate isomerase A: rpiA (EHO51_12315).

Isoleucine biosynthesis, pyruvate => 2-oxobutanoate (module M00535, partly present)
1) Pyruvate => (R)-2-Methylmalate. Reaction R07399. No gene is listed for this step.
2) (R)-2-Methylmalate => 2-Methylmaleate. (R)-2-Methylmalate <=> 2-Methylmaleate + H2O (R03896, EC 4.2.1.35). Catalysed by 3-isopropylmalate/(R)-2-methylmalate dehydratase large subunit: leuC (EHO51_07535); 3-isopropylmalate/(R)-2-methylmalate dehydratase small subunit: leuD (EHO51_14435).
3) 2-Methylmaleate => D-erythro-3-Methylmalate. 2-Methylmaleate + H2O <=> D-erythro-3-Methylmalate (R03898, EC 4.2.1.35). Catalysed by 3-isopropylmalate/(R)-2-methylmalate dehydratase large subunit: leuC; 3-isopropylmalate/(R)-2-methylmalate dehydratase small subunit: leuD.
4) D-erythro-3-Methylmalate => 2-Oxobutanoate. 2-Oxobutanoate + CO2 + NADH + H+ <=> D-erythro-3-Methylmalate + NAD+ (R00994, EC 1.1.1.85). Catalysed by 3-isopropylmalate dehydrogenase: leuB (EHO51_13345).

Formaldehyde assimilation, ribulose monophosphate pathway (module M00345, partly present)
1) D-Ribulose 5-phosphate + Formaldehyde <=> D-arabino-Hex-3-ulose 6-phosphate. Reaction R05338. No gene is listed for this step.
2) D-arabino-Hex-3-ulose 6-phosphate <=> D-Fructose 6-phosphate. Reaction R05339. No gene is listed for this step.
3) D-Fructose 6-phosphate <=> D-Fructose 1,6-bisphosphate. ATP + D-Fructose 6-phosphate <=> ADP + D-Fructose 1,6-bisphosphate (R00756, EC 2.7.1.11). Catalysed by 6-phosphofructokinase 2: EHO51_19285; ATP-dependent phosphofructokinase / diphosphate-dependent phosphofructokinase: EHO51_09850.
4) D-Fructose 1,6-bisphosphate <=> D-Glyceraldehyde 3-phosphate. D-Fructose 1,6-bisphosphate <=> Glycerone phosphate + D-Glyceraldehyde 3-phosphate (R01068, EC 4.1.2.13). Catalysed by fructose-bisphosphate aldolase, class II: EHO51_00055; fructose-bisphosphate aldolase, class I: EHO51_18675.

Further reactions
* N-Acetyl-L-citrulline => L-Citrulline. N-Acetyl-L-citrulline + H2O <=> Acetate + L-Citrulline (R09107, EC 3.5.1.16). Catalysed by acetylornithine deacetylase: argE.
* L-Methionine => S-Adenosyl-L-methionine. Orthophosphate + Diphosphate + S-Adenosyl-L-methionine <=> ATP + L-Methionine + H2O (R00177, EC 2.5.1.6). Catalysed by S-adenosylmethionine synthetase: EHO51_04660, EHO51_12470, EHO51_18785.
* Prephenate => Phenylpyruvate. Prephenate <=> Phenylpyruvate + H2O + CO2 (R01373, EC 4.2.1.51). Catalysed by prephenate dehydratase: EHO51_03450.
* Phenylpyruvate => L-Phenylalanine. L-Phenylalanine + 2-Oxoglutarate <=> Phenylpyruvate + L-Glutamate (R00694, EC 2.6.1.1, 2.6.1.9). Catalysed by aspartate aminotransferase: EHO51_08570; histidinol-phosphate aminotransferase: EHO51_09320.
* Prephenate => 3-(4-Hydroxyphenyl)pyruvate. Prephenate + NAD+ <=> 3-(4-Hydroxyphenyl)pyruvate + CO2 + NADH + H+ (R01728, EC 1.3.1.12). Catalysed by cyclohexadieny/prephenate dehydrogenase: EHO51_09315.
* 3-(4-Hydroxyphenyl)pyruvate => L-Tyrosine. L-Tyrosine + 2-Oxoglutarate <=> 3-(4-Hydroxyphenyl)pyruvate + L-Glutamate (R00734, EC 2.6.1.1, 2.6.1.9). Catalysed by aspartate aminotransferase: EHO51_08570; histidinol-phosphate aminotransferase: EHO51_09320.
* L-Arogenate => L-Tyrosine. L-Arogenate + NAD+ <=> L-Tyrosine + CO2 + NADH + H+ (R00732, EC 1.3.1.43). Catalysed by cyclohexadieny/prephenate dehydrogenase: EHO51_09315.
* L-Arogenate => L-Phenylalanine. L-Arogenate <=> L-Phenylalanine + H2O + CO2 (R00691, EC 4.2.1.51). Catalysed by prephenate dehydratase: EHO51_03450.
* D-Ribose 5-phosphate => 5-Phospho-alpha-D-ribose 1-diphosphate. ATP + D-Ribose 5-phosphate <=> AMP + 5-Phospho-alpha-D-ribose 1-diphosphate (R01049, EC 2.7.6.1). Catalysed by ribose-phosphate pyrophosphokinase: EHO51_05210.
* 3-Methyl-2-oxobutanoic acid => alpha-Isopropylmalate. alpha-Isopropylmalate + CoA <=> Acetyl-CoA + 3-Methyl-2-oxobutanoic acid + H2O (R01213, EC 2.3.3.13). Catalysed by 2-isopropylmalate synthase: EHO51_04785, EHO51_14960.
* alpha-Isopropylmalate => (2R,3S)-3-Isopropylmalate. (2R,3S)-3-Isopropylmalate <=> alpha-Isopropylmalate (R10170, EC 4.2.1.33). Catalysed by 3-isopropylmalate/(R)-2-methylmalate dehydratase large subunit: leuC; 3-isopropylmalate/(R)-2-methylmalate dehydratase small subunit: leuD.
* (2R,3S)-3-Isopropylmalate => 4-Methyl-2-oxopentanoate. (2R,3S)-3-Isopropylmalate + NAD+ <=> 4-Methyl-2-oxopentanoate + CO2 + NADH + H+ (R10052, EC 1.1.1.85). Catalysed by 3-isopropylmalate dehydrogenase: leuB.
* L-Aspartate <=> Oxaloacetate. L-Aspartate + 2-Oxoglutarate <=> Oxaloacetate + L-Glutamate (R00355, EC 2.6.1.1). Catalysed by aspartate aminotransferase: EHO51_08570.
* L-Glutamate => L-Glutamine. ATP + L-Glutamate + Ammonia <=> ADP + Orthophosphate + L-Glutamine (R00253, EC 6.3.1.2). Catalysed by glutamine synthetase: glnA (EHO51_09290).
* L-Glutamine => L-Glutamate. 2 L-Glutamate + NADP+ <=> L-Glutamine + 2-Oxoglutarate + NADPH + H+ (R00114, EC 1.4.1.13). Catalysed by glutamate synthase (NADPH) small chain: EHO51_08360.
* Glycine <=> L-Serine. 5,10-Methylenetetrahydrofolate + Glycine + H2O <=> Tetrahydrofolate + L-Serine (R00945, EC 2.1.2.1). Catalysed by glycine hydroxymethyltransferase: EHO51_05630, EHO51_08105.
* L-Ornithine => L-Proline. L-Ornithine <=> L-Proline + Ammonia (R00671, EC 4.3.1.12). Catalysed by ornithine cyclodeaminase: EHO51_02220.
* (S)-1-Pyrroline-5-carboxylate => L-Proline. L-Proline + NAD+ <=> (S)-1-Pyrroline-5-carboxylate + NADH + H+ (R01248, EC 1.5.1.2). Catalysed by pyrroline-5-carboxylate reductase: EHO51_07090.
* O-Phospho-L-serine => L-Cysteine. O-Phospho-L-serine + Hydrogen sulfide <=> L-Cysteine + Orthophosphate (R07274, EC 2.5.1.47). Catalysed by cysteine synthase: cysK, EHO51_06655.
* L-Phenylalanine => L-Tyrosine. Tetrahydrobiopterin + L-Phenylalanine + Oxygen <=> Dihydrobiopterin + L-Tyrosine + H2O (R01795, EC 1.14.16.1). Catalysed by phenylalanine-4-hydroxylase: EHO51_11125.
* L-Histidinol => L-Histidine. L-Histidinol + 2 NAD+ + H2O <=> L-Histidine + 2 NADH + 2 H+ (R01158, EC 1.1.1.23). Catalysed by histidinol dehydrogenase: hisD.
* L-Leucine <=> 4-Methyl-2-oxopentanoate. L-Leucine + 2-Oxoglutarate <=> 4-Methyl-2-oxopentanoate + L-Glutamate (R01090, EC 2.6.1.42). Catalysed by branched-chain amino acid aminotransferase: EHO51_07065.

Modules complete in this genome
* Valine/isoleucine biosynthesis, pyruvate => valine / 2-oxobutanoate => isoleucine (M00019)
* Serine biosynthesis, glycerate-3P => serine (M00020)
* Cysteine biosynthesis, serine => cysteine (M00021)
* Shikimate pathway, phosphoenolpyruvate + erythrose-4P => chorismate (M00022)
* Tryptophan biosynthesis, chorismate => tryptophan (M00023)
* Histidine biosynthesis, PRPP => histidine (M00026)
* Ornithine biosynthesis, glutamate => ornithine (M00028)
* Citrate cycle, first carbon oxidation, oxaloacetate => 2-oxoglutarate (M00010)
* Glycolysis, core module involving three-carbon compounds (M00002)
* PRPP biosynthesis, ribose-5P => PRPP (M00005)
* Proline biosynthesis, glutamate => proline (M00015)
* Lysine biosynthesis, succinyl-DAP pathway, aspartate => lysine (M00016)
* Threonine biosynthesis, aspartate => homoserine => threonine (M00018)
* Leucine biosynthesis, 2-oxoisovalerate => 2-oxoisocaproate (M00432)
* Arginine biosynthesis, ornithine => arginine (M00844)
